A KEGG organism pathway
Organism: Xanthomonas citri pv. citri MN10 (Prokaryotes > Bacteria > other Gammaproteobacteria > Xanthomonas)
The steps and any description are KEGG's general ones. This genome's genes are matched to them by orthology.

Genes
- J162_01220: DNA polymerase III, epsilon subunit [K02342; EC 2.7.7.7]
- J162_01548: DNA polymerase III, alpha subunit [K02337; EC 2.7.7.7]
- J162_01240: DNA polymerase III, subunit gamma and tau [K02343; EC 2.7.7.7]
- J162_01262: DNA polymerase III, delta prime subunit [K02341; EC 2.7.7.7]
- J162_02947: DNA polymerase III, delta subunit [K02340; EC 2.7.7.7]
- J162_03720: DNA polymerase III, chi subunit [K02339; EC 2.7.7.7]
- J162_00111: DNA polymerase III, beta subunit [K02338; EC 2.7.7.7]
- J162_01620: primary replicative DNA helicase [K02314; EC 5.6.2.3]
- J162_04031: DNA primase [K02316; EC 2.7.7.101]
- J162_02362: Single-stranded DNA-binding protein [K03111]
- J162_03068: single-strand binding protein [K03111]
- J162_01219: RNase HI [K03469; EC 3.1.26.4]
- J162_01549: RNase HII [K03470; EC 3.1.26.4]
- J162_04243: DNA polymerase I [K02335; EC 2.7.7.7]
- J162_01777: DNA ligase, NAD-dependent [K01972; EC 6.5.1.2]

The pathway described above: DNA replication - Xanthomonas citri pv. citri MN10
KEGG pathway xcw03030
Class: Genetic Information Processing > Replication and repair
